Transport, Outer Membrane Porin in an organism or community that the file does not name
Subsystem of lane121s003960_shovill (franciscozorrilla/soil_auxo), a genome-scale metabolic model of an organism or community that the file does not name. It holds 75 reactions and 1 gene.
The model file names no subsystems; reactions are grouped by the subsystem or pathway that their identifiers have in BiGG, VMH, KEGG or MetaCyc, so a group may be only a fragment of its pathway.

1. LalaDgluMdap (tripeptide) transport via diffusion (extracellular to periplasm)
   L-alanine-D-glutamate-meso-2,6-diaminoheptanedioate [extracellular space] <-> L-alanine-D-glutamate-meso-2,6-diaminoheptanedioate [periplasm]
   MetaNetX MNXR94971

2. Acetoacetate transport via diffusion (extracellular to periplasm)
   Acetoacetate [extracellular space] <-> Acetoacetate [periplasm]
   Rhea 29751, 29752; MetaNetX MNXR95208

3. Acetate transport via diffusion (extracellular to periplasm)
   Acetate [extracellular space] <-> Acetate [periplasm]
   Genes: contig00018_51
   Rhea 27814, 27815; MetaNetX MNXR95431

4. L-alanine transport via diffusion (extracellular to periplasm)
   L-Alanine [extracellular space] <-> L-Alanine [periplasm]
   MetaNetX MNXR95706

5. GlcNAc-anhMurNAc transport via diffusion (extracellular to periplasm)
   N-Acetyl-D-glucosamine(anhydrous)N-Acetylmuramic acid [extracellular space] <-> N-Acetyl-D-glucosamine(anhydrous)N-Acetylmuramic acid [periplasm]
   MetaNetX MNXR95839

6. L-arabinose transport via diffusion (extracellular to periplasm)
   L-Arabinose [extracellular space] <-> L-Arabinose [periplasm]
   MetaNetX MNXR95913

7. L-arginine transport via diffusion (extracellular to periplasm)
   L-Arginine [extracellular space] <-> L-Arginine [periplasm]
   Rhea 32143, 32144; MetaNetX MNXR95951

8. Arsenite transport via diffusion (extracellular to periplasm)
   Arsenite [extracellular space] <-> Arsenite [periplasm]
   MetaNetX MNXR96073

9. L-aspartate transport via diffusion (extracellular to periplasm)
   L-Aspartate [extracellular space] <-> L-Aspartate [periplasm]
   MetaNetX MNXR96107

10. Beta-alanine transport via diffusion (extracellular to periplasm)
   Beta-Alanine [extracellular space] <-> Beta-Alanine [periplasm]
   MetaNetX MNXR95682

11. Butanesulfonate transport via diffusion (extracellular to periplasm)
   Butanesulfonate [extracellular space] <-> Butanesulfonate [periplasm]
   Genes: contig00018_51
   MetaNetX MNXR96351

12. Butyrate transport via diffusion (extracellular to periplasm)
   Butyrate (n-C4:0) [extracellular space] <-> Butyrate (n-C4:0) [periplasm]
   Genes: contig00018_51
   MetaNetX MNXR96352

13. Calcium (Ca+2) transport via diffusion (extracellular to periplasm), EC 3.6.3.8
   Calcium [extracellular space] <-> Calcium [periplasm]
   Genes: contig00018_51
   Rhea 29671, 29672; MetaNetX MNXR96436

14. Cadmium (Cd+2) transport via diffusion (extracellular to periplasm)
   Cadmium [extracellular space] <-> Cadmium [periplasm]
   Genes: contig00018_51
   Rhea 28707, 28708; MetaNetX MNXR96499

15. Chloride (Cl-1) transport via diffusion (extracellular to periplasm)
   Chloride [extracellular space] <-> Chloride [periplasm]
   Genes: contig00018_51
   Rhea 29823, 29824; MetaNetX MNXR96797

16. CO2 transport via diffusion (extracellular to periplasm)
   CO2 [extracellular space] <-> CO2 [periplasm]
   Genes: contig00018_51 (can also be spontaneous)
   MetaNetX MNXR96810

17. Cobalt (Co+2) transport via diffusion (extracellular to periplasm)
   Co2+ [extracellular space] <-> Co2+ [periplasm]
   Genes: contig00018_51
   Rhea 28578, 28579; MetaNetX MNXR96821

18. Copper (Cu+2) transport via diffusion (extracellular to periplasm)
   Copper [extracellular space] <-> Copper [periplasm]
   Genes: contig00018_51
   Rhea 28703, 28704; MetaNetX MNXR96951

19. L-cysteine transport via diffusion (extracellular to periplasm)
   L-Cysteine [extracellular space] <-> L-Cysteine [periplasm]
   Rhea 29655, 29656; MetaNetX MNXR97029

20. Decanoate transport via diffusion (extracellular to periplasm)
   Decanoate (n-C10:0) [extracellular space] <-> Decanoate (n-C10:0) [periplasm]
   MetaNetX MNXR97181

21. D-serine transport via diffusion (extracellular to periplasm)
   D-Serine [extracellular space] <-> D-Serine [periplasm]
   Rhea 29455, 29456; MetaNetX MNXR97799

22. Ethanol transport via diffusion (extracellular to periplasm)
   Ethanol [extracellular space] <-> Ethanol [periplasm]
   Genes: contig00018_51
   Rhea 35267, 35268; MetaNetX MNXR97980

23. Iron (II) transport via diffusion (extracellular to periplasm)
   Fe2+ [extracellular space] <-> Fe2+ [periplasm]
   Genes: contig00018_51
   Rhea 28486, 28487; MetaNetX MNXR99505

24. Formate transport via diffusion (extracellular to periplasm)
   Formate [extracellular space] <-> Formate [periplasm]
   Genes: contig00018_51
   Rhea 29679, 29680; MetaNetX MNXR99620

25. L-glutamine transport via diffusion (extracellular to periplasm)
   L-Glutamine [extracellular space] <-> L-Glutamine [periplasm]
   MetaNetX MNXR100259

26. L-glutamate transport via diffusion (extracellular to periplasm)
   L-Glutamate [extracellular space] <-> L-Glutamate [periplasm]
   MetaNetX MNXR100301

27. Glycerol transport via diffusion (extracellular to periplasm)
   Glycerol [extracellular space] <-> Glycerol [periplasm]
   Genes: contig00018_51
   Rhea 29675, 29676; MetaNetX MNXR100343

28. Glycine transport via diffusion (extracellular to periplasm)
   Glycine [extracellular space] <-> Glycine [periplasm]
   MetaNetX MNXR100371

29. H2O transport via diffusion (extracellular to periplasm)
   H2O [extracellular space] <-> H2O [periplasm]
   Genes: contig00018_51 (can also be spontaneous)
   Rhea 29667, 29668; MetaNetX MNXR98641

30. Hydrogen transport via diffusion (extracellular to periplasm)
   Hydrogen [extracellular space] <-> Hydrogen [periplasm]
   Genes: contig00018_51
   MetaNetX MNXR100495

31. Hexanoate transport via diffusion (extracellular to periplasm)
   Hexanoate (n-C6:0) [extracellular space] <-> Hexanoate (n-C6:0) [periplasm]
   MetaNetX MNXR100750

32. Hypoxanthine transport via diffusion (extracellular to periplasm)
   Hypoxanthine [extracellular space] <-> Hypoxanthine [periplasm]
   Genes: contig00018_51
   MetaNetX MNXR100749

33. Proton transport via diffusion (extracellular to periplasm)
   H+ [extracellular space] <-> H+ [periplasm]
   Genes: contig00018_51
   Rhea 34979, 34980; MetaNetX MNXR100765

34. L-isoleucine transport via diffusion (extracellular to periplasm)
   L-Isoleucine [extracellular space] <-> L-Isoleucine [periplasm]
   Genes: contig00018_51
   MetaNetX MNXR100824

35. Potassium transport via diffusion (extracellular to periplasm)
   Potassium [extracellular space] <-> Potassium [periplasm]
   Genes: contig00018_51
   Rhea 29463, 29464; MetaNetX MNXR100950

36. L-leucine transport via diffusion (extracellular to periplasm)
   L-Leucine [extracellular space] <-> L-Leucine [periplasm]
   Genes: contig00018_51
   MetaNetX MNXR101057

37. L-lysine transport via diffusion (extracellular to periplasm)
   L-Lysine [extracellular space] <-> L-Lysine [periplasm]
   Genes: contig00018_51
   MetaNetX MNXR101269

38. D-Malate transport via diffusion (extracellular to periplasm)
   D-Malate [extracellular space] <-> D-Malate [periplasm]
   MetaNetX MNXR101341

39. Malate transport via diffusion (extracellular to periplasm)
   L-Malate [extracellular space] <-> L-Malate [periplasm]
   MetaNetX MNXR101367

40. Methanol transport via diffusion (extracellular to periplasm)
   Methanol [extracellular space] <-> Methanol [periplasm]
   Genes: contig00018_51 (can also be spontaneous)
   Rhea 34871, 34872; MetaNetX MNXR101464

41. L-methionine transport via diffusion (extracellular to periplasm)
   L-Methionine [extracellular space] <-> L-Methionine [periplasm]
   MetaNetX MNXR101493

42. Magnesium (Mg+2) transport via diffusion (extracellular to periplasm)
   Magnesium [extracellular space] <-> Magnesium [periplasm]
   Genes: contig00018_51
   Rhea 29827, 29828; MetaNetX MNXR101507

43. Manganese (Mn+2) transport via diffusion (extracellular to periplasm)
   Manganese [extracellular space] <-> Manganese [periplasm]
   Genes: contig00018_51
   Rhea 28699, 28700; MetaNetX MNXR101670

44. Molybdate transport via diffusion (extracellular to periplasm)
   Molybdate [extracellular space] <-> Molybdate [periplasm]
   Genes: contig00018_51
   Rhea 34907, 34908; MetaNetX MNXR101690

45. Methanesulfonate transport via diffusion (extracellular to periplasm)
   Methanesulfonate [extracellular space] <-> Methanesulfonate [periplasm]
   Genes: contig00018_51
   MetaNetX MNXR101742

46. Sodium transport via diffusion (extracellular to periplasm)
   Sodium [extracellular space] <-> Sodium [periplasm]
   Genes: contig00018_51
   Rhea 34963, 34964; MetaNetX MNXR101804

47. Ammonia transport via diffusion (extracellular to periplasm)
   Ammonium [extracellular space] <-> Ammonium [periplasm]
   Genes: contig00018_51 (can also be spontaneous)
   Rhea 28747, 28748; MetaNetX MNXR101950

48. Nickel transport via diffusion (extracellular to periplasm)
   Nickel [extracellular space] <-> Nickel [periplasm]
   Genes: contig00018_51
   Rhea 29831, 29832; MetaNetX MNXR101958

49. Nitrite transport via diffusion (extracellular to periplasm)
   Nitrite [extracellular space] <-> Nitrite [periplasm]
   Genes: contig00018_51
   Rhea 28983, 28984; MetaNetX MNXR101912

50. Nitrate transport via diffusion (extracellular to periplasm)
   Nitrate [extracellular space] <-> Nitrate [periplasm]
   Genes: contig00018_51
   Rhea 34923, 34924; MetaNetX MNXR101992

51. Oxygen transport via diffusion (extracellular to periplasm)
   O2 [extracellular space] <-> O2 [periplasm]
   Genes: none (spontaneous)
   MetaNetX MNXR102090

52. Oxaloacetate transport via diffusion extracellular to periplasm, EC 5.3.2.2
   Oxaloacetate [extracellular space] <-> Oxaloacetate [periplasm]
   MetaNetX MNXR102100

53. Octanoate transport via diffusion (extracellular to periplasm)
   Octanoate (n-C8:0) [extracellular space] <-> Octanoate (n-C8:0) [periplasm]
   Rhea 29759, 29760; MetaNetX MNXR99126

54. Ornithine transport via diffusion (extracellular to periplasm)
   Ornithine [extracellular space] <-> Ornithine [periplasm]
   MetaNetX MNXR102223

55. Orotate transport via diffusion (extracellular to periplasm)
   Orotate [extracellular space] <-> Orotate [periplasm]
   MetaNetX MNXR102230

56. L-phenylalanine transport via diffusion (extracellular to periplasm)
   L-Phenylalanine [extracellular space] <-> L-Phenylalanine [periplasm]
   Rhea 27950, 27951; MetaNetX MNXR102637

57. Phosphate transport via diffusion (extracellular to periplasm)
   Phosphate [extracellular space] <-> Phosphate [periplasm]
   Genes: contig00018_51
   Rhea 32823, 32824; MetaNetX MNXR102871

58. Pantothenate transport via diffusion (extracellular to periplasm)
   (R)-Pantothenate [extracellular space] <-> (R)-Pantothenate [periplasm]
   Rhea 34975, 34976; MetaNetX MNXR103051

59. Propionate transport via diffusion
   Propionate (n-C3:0) [extracellular space] <-> Propionate (n-C3:0) [periplasm]
   Genes: contig00018_51
   MetaNetX MNXR103094

60. L-Prolinylglycine transport via diffusion (extracellular to periplasm)
   L-Prolinylglycine [extracellular space] <-> L-Prolinylglycine [periplasm]
   MetaNetX MNXR103191

61. Putrescine transport via diffusion (extracellular to periplasm)
   Putrescine [extracellular space] <-> Putrescine [periplasm]
   MetaNetX MNXR103339

62. Pyridoxamine transport via diffusion (extracellular)
   Pyridoxamine [extracellular space] <-> Pyridoxamine [periplasm]
   Rhea 28466, 28467; MetaNetX MNXR103358

63. Pyruvate transport via diffusion (extracellular to periplasm)
   Pyruvate [extracellular space] <-> Pyruvate [periplasm]
   Genes: contig00018_51
   MetaNetX MNXR103384

64. Ribose transport via diffusion (extracellular to periplasm)
   D-Ribose [extracellular space] <-> D-Ribose [periplasm]
   MetaNetX MNXR104036

65. L-serine transport via diffusion (extracellular to periplasm)
   L-Serine [extracellular space] <-> L-Serine [periplasm]
   Rhea 35031, 35032; MetaNetX MNXR104354

66. Shikimate transport via diffusion (extracellular to periplasm)
   Shikimate [extracellular space] <-> Shikimate [periplasm]
   MetaNetX MNXR104394

67. Sulfite transport via diffusion (extracellular to periplasm)
   Sulfite [extracellular space] <-> Sulfite [periplasm]
   Genes: contig00018_51
   MetaNetX MNXR104460

68. Sulfate transport via diffusion (extracellular to periplasm)
   Sulfate [extracellular space] <-> Sulfate [periplasm]
   Genes: contig00018_51
   Rhea 34983, 34984; MetaNetX MNXR104469

69. Taurine transport via diffusion (extracellular to periplasm)
   Taurine [extracellular space] <-> Taurine [periplasm]
   Genes: contig00018_51
   MetaNetX MNXR104733

70. Thiamine transport via diffusion (extracellular to periplasm)
   Thiamin [extracellular space] <-> Thiamin [periplasm]
   MetaNetX MNXR131128

71. L-tryptophan transport via diffusion (extracellular to periplasm)
   L-Tryptophan [extracellular space] <-> L-Tryptophan [periplasm]
   MetaNetX MNXR104949

72. Thiosulfate transport via diffusion (extracellular to periplasm)
   Thiosulfate [extracellular space] <-> Thiosulfate [periplasm]
   Genes: contig00018_51
   Rhea 32807, 32808; MetaNetX MNXR104966

73. L-tyrosine transport via diffusion (extracellular to periplasm)
   L-Tyrosine [extracellular space] <-> L-Tyrosine [periplasm]
   MetaNetX MNXR105002

74. L-valine transport via diffusion (extracellular to periplasm)
   L-Valine [extracellular space] <-> L-Valine [periplasm]
   Genes: contig00018_51
   Rhea 29703, 29704; MetaNetX MNXR105190

75. Zinc (Zn+2) transport via diffusion (extracellular to periplasm)
   Zinc [extracellular space] <-> Zinc [periplasm]
   Genes: contig00018_51
   Rhea 29351, 29352; MetaNetX MNXR105280